Reactions with no subsystem in an organism or community that the file does not name
Subsystem of E. coli iJR904 (bioasp/meneco-pp), a genome-scale metabolic model of an organism or community that the file does not name. It holds 13 reactions.

1. ACCOACr
   Acetyl-CoA + ATP C10H12N5O13P3 + Bicarbonate ⇌ ADP C10H12N5O10P2 + Malonyl CoA C24H33N7O19P3S + H+ + Phosphate  (cytosol)

2. ALDD19x
   H2O + NAD+ + Phenylacetaldehyde → 2 H+ + Phenylacetic acid + NADH  (cytosol)

3. AMANAPE
   N-Acetyl-D-mannosamine 6-phosphate → N-Acetyl-D-glucosamine 6-phosphate  (cytosol)

4. DBTSr
   ATP C10H12N5O13P3 + CO2 + 7,8-Diaminononanoate ⇌ ADP C10H12N5O10P2 + 3 H+ + Phosphate + Dethiobiotin  (cytosol)

5. DHQD
   3-Dehydroquinate ⇌ H2O + 3-Dehydroshikimate  (cytosol)

6. IPDDIi
   Isopentenyl diphosphate → Dimethylallyl diphosphate  (cytosol)

7. KARA1i
   (S)-2-Acetolactate + H+ + NADPH → (R)-2,3-Dihydroxy-3-methylbutanoate + NADP+  (cytosol)

8. KARA2i
   (S)-2-Aceto-2-hydroxybutanoate + H+ + NADPH → NADP+ + (R)-2,3-Dihydroxy-3-methylpentanoate  (cytosol)

9. LCAD
   H2O + lald-L + NAD+ ⇌ 2 H+ + lac-L + NADH  (cytosol)

10. NNAT
   ATP C10H12N5O13P3 + H+ + Nicotinate D-ribonucleotide → Deamino-NAD+ + Diphosphate  (cytosol)

11. TMPKr
   ATP C10H12N5O13P3 + Thiamin monophosphate ⇌ ADP C10H12N5O10P2 + Thiamine diphosphate  (cytosol)

12. VPAMT
   3-Methyl-2-oxobutanoate + ala-L → Pyruvate + val-L  (cytosol)

13. XYLI2i
   D-Fructose → glc-D  (cytosol)